# Cardiolipin Biosynthesis CL(8:0/11:0/15:0/i-17:0) (SMP0304600)

Organism: Mus musculus
Category: Metabolite Pathway / Metabolic

## Summary
Cardiolipin (CL) is an important component of the inner mitochondrial membrane where it constitutes about 20% of the total lipid composition. It is essential for the optimal function of numerous enzymes that are involved in mitochondrial energy metabolism (Wikipedia). Cardiolipin biosynthesis occurs mainly in the mitochondria, but there also exists an alternative synthesis route for CDP-diacylglycerol that takes place in the endoplasmic reticulum. This second route may supplement this pathway. All membrane-localized enzymes are coloured dark green in the image. First, dihydroxyacetone phosphate (or glycerone phosphate) from glycolysis is used by the cytosolic enzyme glycerol-3-phosphate dehydrogenase [NAD(+)] to synthesize sn-glycerol 3-phosphate. Second, the mitochondrial outer membrane enzyme glycerol-3-phosphate acyltransferase esterifies an acyl-group to the sn-1 position of sn-glycerol 3-phosphate to form 1-acyl-sn-glycerol 3-phosphate (lysophosphatidic acid or LPA). Third, the enzyme 1-acyl-sn-glycerol-3-phosphate acyltransferase converts LPA into phosphatidic acid (PA or 1,2-diacyl-sn-glycerol 3-phosphate) by esterifying an acyl-group to the sn-2 position of the glycerol backbone. PA is then transferred to the inner mitochondrial membrane to continue cardiolipin synthesis. Fourth, magnesium-dependent phosphatidate cytidylyltransferase catalyzes the conversion of PA into CDP-diacylglycerol. Fifth, CDP-diacylglycerol--glycerol-3-phosphate 3-phosphatidyltransferase synthesizes phosphatidylglycerophosphate (PGP). Sixth, phosphatidylglycerophosphatase and protein-tyrosine phosphatase dephosphorylates PGP to form phosphatidylglycerol (PG). Last, cardiolipin synthase catalyzes the synthesis of cardiolipin by transferring a phosphatidyl group from a second CDP-diacylglycerol to PG. It requires a divalent metal cation cofactor.

## References
PMID 3027100, PMID 3755721, PMID 3015943, PMID 1721057, PMID 16682971, PMID 16141072